Cardiolipin Biosynthesis CL(i-14:0/a-13:0/a-25:0/i-12:0)[rac] (SMP0409453)

Organism: Mus musculus
Category: Metabolite Pathway / Metabolic

Description:
Cardiolipin (CL) is an important component of the inner mitochondrial membrane where it constitutes about 20% of the total lipid composition. It is essential for the optimal function of numerous enzymes that are involved in mitochondrial energy metabolism (Wikipedia). Cardiolipin biosynthesis occurs mainly in the mitochondria, but there also exists an alternative synthesis route for CDP-diacylglycerol that takes place in the endoplasmic reticulum. This second route may supplement this pathway. All membrane-localized enzymes are coloured dark green in the image. First, dihydroxyacetone phosphate (or glycerone phosphate) from glycolysis is used by the cytosolic enzyme glycerol-3-phosphate dehydrogenase [NAD(+)] to synthesize sn-glycerol 3-phosphate. Second, the mitochondrial outer membrane enzyme glycerol-3-phosphate acyltransferase esterifies an acyl-group to the sn-1 position of sn-glycerol 3-phosphate to form 1-acyl-sn-glycerol 3-phosphate (lysophosphatidic acid or LPA). Third, the enzyme 1-acyl-sn-glycerol-3-phosphate acyltransferase converts LPA into phosphatidic acid (PA or 1,2-diacyl-sn-glycerol 3-phosphate) by esterifying an acyl-group to the sn-2 position of the glycerol backbone. PA is then transferred to the inner mitochondrial membrane to continue cardiolipin synthesis. Fourth, magnesium-dependent phosphatidate cytidylyltransferase catalyzes the conversion of PA into CDP-diacylglycerol. Fifth, CDP-diacylglycerol--glycerol-3-phosphate 3-phosphatidyltransferase synthesizes phosphatidylglycerophosphate (PGP). Sixth, phosphatidylglycerophosphatase and protein-tyrosine phosphatase dephosphorylates PGP to form phosphatidylglycerol (PG). Last, cardiolipin synthase catalyzes the synthesis of cardiolipin by transferring a phosphatidyl group from a second CDP-diacylglycerol to PG. It requires a divalent metal cation cofactor.

Proteins:
Glycerol-3-phosphate dehydrogenase [NAD(+)], cytoplasmic (Gpd1, P13707); Glycerol-3-phosphate dehydrogenase [NAD(+)], cytoplasmic (Gpd1, Q5DTS5); 1-Acyl-sn-glycerol-3-phosphate acyltransferase epsilon (Agpat5, Q9D1E8); 1-acyl-sn-glycerol-3-phosphate acyltransferase epsilon (Agpat5, Q8CGN6); Phosphatidate cytidylyltransferase 2 (Cds2, Q99L43); Phosphatidate cytidylyltransferase 2 (Cds2, Q6NSU1); CDP-diacylglycerol--glycerol-3-phosphate 3-phosphatidyltransferase, mitochondrial (Pgs1, Q8BHF7); CDP-diacylglycerol--glycerol-3-phosphate 3-phosphatidyltransferase, mitochondrial (Pgs1, Q8R4R7); Phosphatidylglycerophosphatase and protein-tyrosine phosphatase 1 (Ptpmt1, Q66GT5); Phosphatidylglycerophosphatase and protein-tyrosine phosphatase 1 (Ptpmt1, Q9D622); Glycerol-3-phosphate acyltransferase; Cardiolipin synthase

Genes in the diagram:
Gpam, Crls1

Metabolites:
Anteisotridecanoyl-CoA; CDP-DG(a-25:0/i-12:0); CDP-DG(i-14:0/a-13:0); Coenzyme A; Cytidine monophosphate; Cytidine triphosphate; Dihydroxyacetone phosphate; Glycerol 3-phosphate; Hydrogen Ion; Isotetradecanoyl-CoA; LysoPA(i-14:0/0:0); NAD; NADH; PA(i-14:0/a-13:0); PG(16:0/16:0); PGP(i-14:0/a-13:0); Phosphate; Pyrophosphate; Water

Reactions among these elements:
1. Dihydroxyacetone phosphate + NADH => Glycerol 3-phosphate + NAD; enzyme: Glycerol-3-phosphate dehydrogenase [NAD(+)], cytoplasmic (Gpd1)
2. Isotetradecanoyl-CoA + Glycerol 3-phosphate => Coenzyme A + LysoPA(i-14:0/0:0); enzyme: Glycerol-3-phosphate acyltransferase
3. LysoPA(i-14:0/0:0) + Anteisotridecanoyl-CoA => PA(i-14:0/a-13:0) + Coenzyme A; enzyme: 1-Acyl-sn-glycerol-3-phosphate acyltransferase epsilon
4. Cytidine triphosphate + PA(i-14:0/a-13:0) => Pyrophosphate + CDP-DG(i-14:0/a-13:0); enzyme: Phosphatidate cytidylyltransferase 2
5. CDP-DG(i-14:0/a-13:0) + Glycerol 3-phosphate => PGP(i-14:0/a-13:0) + Cytidine monophosphate; enzyme: CDP-diacylglycerol--glycerol-3-phosphate 3-phosphatidyltransferase, mitochondrial

References:
PMID 3027100, PMID 3755721, PMID 3015943, PMID 1721057, PMID 16682971, PMID 16141072